Beta-alanine metabolism in Blautia nov ERR1203955
Subsystem of AGORA2 Blautia nov ERR1203955, a genome-scale metabolic model of Blautia nov ERR1203955, version 2.01. It holds 3 reactions and 1 gene.

- 4-Aminobutanal + H2O + NAD+ → 4-Aminobutanoate + 2 H+ + NADH in the cytosol. Aminobutyraldehyde Dehydrogenase (EC 1.2.1.-, 1.2.1.19, 1.2.1.3), encoded by ERR1203955.contigs.RAST.CDS.1302.
- 4-Aminobutanal + H2O + NADP+ ⇌ 4-Aminobutanoate + 2 H+ + NADPH in the cytosol. 4-Aminobutyraldehyde:nad[c]+ oxidoreductase (EC 1.2.1.3), encoded by ERR1203955.contigs.RAST.CDS.1302.
- beta-Aminopropion aldehyde + H2O + NAD+ → beta-alanine + 2 H+ + NADH in the cytosol. Beta-Aminopropion Aldehyde:NAD+ Oxidoreductase, encoded by ERR1203955.contigs.RAST.CDS.1302.